One subsystem of SRR9275434.asm1 (Gibbons-Lab/2021_microbiome_course_data), a genome-scale metabolic model of an organism or community that the file does not name: 3 reactions and 2 genes.
The model file names no subsystems; reactions are grouped by the subsystem or pathway that their identifiers have in BiGG, VMH, KEGG or MetaCyc, so a group may be only a fragment of its pathway.

1. Branched-chain-amino-acid transaminase
   (S)-3-Methyl-2-oxopentanoate + L-Glutamate <=> 2-Oxoglutarate + L-Isoleucine  (cytosol)
   Genes: k141_73_4

2. OIVD2E
   (S)-3-Methyl-2-oxopentanoate + CoA + 4 H+ + NAD+ => CO2 + 2-methylbutanoyl-CoA + NADH  (cytosol)

3. VOR2bE
   3-Methyl-2-oxobutanoate + CoA + Oxidized ferredoxin => CO2 + Reduced ferredoxin + H+ + Isobutyryl-CoA  (cytosol)
   Genes: k141_78_43

Genes: k141_73_4, k141_78_43

Subsystem: Stickland Reaction